Xenobiotic tolerance in an organism or community that the file does not name
Subsystem of SRR9275364.asm1 (Gibbons-Lab/2021_microbiome_course_data), a genome-scale metabolic model of an organism or community that the file does not name. It holds 10 reactions and 1 gene.
The model file names no subsystems; reactions are grouped by the subsystem or pathway that their identifiers have in BiGG, VMH, KEGG or MetaCyc, so a group may be only a fragment of its pathway.

- H+ + 2 NADPH + 2 4 6 Trinitrotoluene => 4 Hydroxylamino 2 6 dinitrotoluene + H2O + 2 NADP+ in the cytosol. TNT nitroreductase 4 Hydroxylamino 2 6 dinitrotoluene, encoded by k141_13_28.
- 4 Hydroxylamino 2 6 dinitrotoluene + 2 4 6 trinitrotoluene Meisenheimer dihydride complex => N N bis 3 5 dinitrotolyl amine + H2O + Nitrite in the cytosol. 2 4 6 dinitrotoluene meisenheimer dihydrideTNT derived hydroxylamines condensation, spontaneous (no gene).
- N N bis 3 5 dinitrotolyl amine [cytosol] + H+ [periplasm] => N N bis 3 5 dinitrotolyl amine [extracellular space] + H+ [cytosol]. N N bis 3 5 dinitrotolyl  amine extrusion pump, no gene assigned.
- H+ + 2 NADH + 2 4 6 Trinitrotoluene => 4 Hydroxylamino 2 6 dinitrotoluene + H2O + 2 NAD+ in the cytosol. TNT nitroreductase 4 Hydroxylamino 2 6 dinitrotoluene, encoded by k141_13_28.
- H+ + 2 NADPH + 2 4 6 Trinitrotoluene => 2 Hydroxylamino 4 6 dinitrotoluene + H2O + 2 NADP+ in the cytosol. TNT nitroreductase 2 Hydroxylamino 4 6 dinitrotoluene, encoded by k141_13_28.
- 2 Hydroxylamino 4 6 dinitrotoluene + 2 4 6 trinitrotoluene Meisenheimer dihydride complex => N 2 methyl 3 5 dinitrophenyl 4 methyl 3 5 dinitroaniline + H2O + Nitrite in the cytosol. 2 4 6 dinitrotoluene meisenheimer dihydrideTNT derived hydroxylamines condensation, spontaneous (no gene).
- N 2 methyl 3 5 dinitrophenyl 4 methyl 3 5 dinitroaniline [cytosol] + H+ [periplasm] => N 2 methyl 3 5 dinitrophenyl 4 methyl 3 5 dinitroaniline [extracellular space] + H+ [cytosol]. N  2 methyl 3 5 dinitrophenyl  4 methyl 3 5 dinitroaniline extrusion pump, no gene assigned.
- H+ + 2 NADH + 2 4 6 Trinitrotoluene => 2 Hydroxylamino 4 6 dinitrotoluene + H2O + 2 NAD+ in the cytosol. TNT nitroreductase 2 Hydroxylamino 4 6 dinitrotoluene, encoded by k141_13_28.
- H+ + NADPH + 2 2 4 6 Trinitrotoluene => NADP+ + 2 2 4 6 Trinitrotoluene Meisenheimer monohydride complex in the cytosol. TNT nitroreductase Meisenheimer monohydride complex forming, encoded by k141_13_28.
- H+ + NADPH + 2 2 4 6 Trinitrotoluene Meisenheimer monohydride complex => NADP+ + 2 2 4 6 trinitrotoluene Meisenheimer dihydride complex in the cytosol. TNT nitroreductase Meisenheimer dihydride complex forming, encoded by k141_13_28.